Inositol phosphate metabolism in Saccharomyces cerevisiae S288C (part 2 of 2)
Subsystem of The Consensus Genome-Scale Metabolic Model of Yeast (hongzhonglu/digital_cell_course), a genome-scale metabolic model of Saccharomyces cerevisiae S288C. It holds 142 reactions and 14 genes.

- H2O + 1-phosphatidyl-1D-myo-inositol 3-phosphate (1-18:0, 2-16:1) => 2 H+ + 1-phosphatidyl-1D-myo-inositol (1-18:0, 2-16:1) + phosphate in the cell envelope. PI 3-P phosphatase (1-18:0, 2-16:1), cell envelope (EC 3.1.3.-, 3.1.3.36), encoded by INP52 [YNL106C] or INP53 [YOR109W]. PMID 22345606. model.S(600,1788) curated (PR #222)
- H+ + ATP + 1-phosphatidyl-1D-myo-inositol (1-18:0, 2-16:1) => ADP + 1-phosphatidyl-1D-myo-inositol 4-phosphate (1-18:0, 2-16:1) in the cell envelope. phosphatidylinositol 4-kinase (1-18:0, 2-16:1), cell envelope (EC 2.7.1.67), encoded by LSB6 [YJL100W] or STT4 [YLR305C]. PMID 22345606. model.S(600,1506) curated (PR #222)
- H+ + ATP + 1-phosphatidyl-1D-myo-inositol 4-phosphate (1-18:0, 2-16:1) => ADP + 1-phosphatidyl-1D-myo-inositol 4,5-bisphosphate (1-18:0, 2-16:1) in the cell envelope. PI 4-P 5-kinase (1-18:0, 2-16:1), cell envelope (EC 2.7.1.68), encoded by MSS4 [YDR208W]. PMID 22345606. model.S(600,1554) curated (PR #222)
- 1-phosphatidyl-1D-myo-inositol 4,5-bisphosphate (1-18:0, 2-16:1) + H2O => 2 H+ + 1-phosphatidyl-1D-myo-inositol 4-phosphate (1-18:0, 2-16:1) + phosphate in the cell envelope. PI 4,5-P2 phosphatase (1-18:0, 2-16:1), cell envelope (EC 3.1.3.-, 3.1.3.36), encoded by INP51 [YIL002C] or INP52 [YNL106C] or INP53 [YOR109W]. PMID 22345606. model.S(600,1868) curated (PR #222)
- 1-phosphatidyl-1D-myo-inositol 4-phosphate (1-18:0, 2-16:1) + H2O => 2 H+ + 1-phosphatidyl-1D-myo-inositol (1-18:0, 2-16:1) + phosphate in the cell envelope. PI 4-P phosphatase (1-18:0, 2-16:1), cell envelope (EC 3.1.3.-, 3.1.3.36), encoded by INP52 [YNL106C] or INP53 [YOR109W]. PMID 22345606. model.S(600,1820) curated (PR #222)
- H2O + 1-phosphatidyl-1D-myo-inositol 3,5-bisphosphate (1-18:1, 2-16:1) => 2 H+ + phosphate + 1-phosphatidyl-1D-myo-inositol 3-phosphate (1-18:1, 2-16:1) in the cell envelope. PI 3,5-P2 phosphatase (1-18:1, 2-16:1), cell envelope (EC 3.1.3.-, 3.1.3.36), encoded by INP52 [YNL106C] or INP53 [YOR109W]. PMID 22345606. model.S(600,1853) curated (PR #222)
- H2O + 1-phosphatidyl-1D-myo-inositol 3-phosphate (1-18:1, 2-16:1) => 2 H+ + 1-phosphatidyl-1D-myo-inositol (1-18:1, 2-16:1) + phosphate in the cell envelope. PI 3-P phosphatase (1-18:1, 2-16:1), cell envelope (EC 3.1.3.-, 3.1.3.36), encoded by INP52 [YNL106C] or INP53 [YOR109W]. PMID 22345606. model.S(600,1789) curated (PR #222)
- H+ + ATP + 1-phosphatidyl-1D-myo-inositol (1-18:1, 2-16:1) => ADP + 1-phosphatidyl-1D-myo-inositol 4-phosphate (1-18:1, 2-16:1) in the cell envelope. phosphatidylinositol 4-kinase (1-18:1, 2-16:1), cell envelope (EC 2.7.1.67), encoded by LSB6 [YJL100W] or STT4 [YLR305C]. PMID 22345606. model.S(600,1507) curated (PR #222)
- H+ + ATP + 1-phosphatidyl-1D-myo-inositol 4-phosphate (1-18:1, 2-16:1) => ADP + 1-phosphatidyl-1D-myo-inositol 4,5-bisphosphate (1-18:1, 2-16:1) in the cell envelope. PI 4-P 5-kinase (1-18:1, 2-16:1), cell envelope (EC 2.7.1.68), encoded by MSS4 [YDR208W]. PMID 22345606. model.S(600,1555) curated (PR #222)
- 1-phosphatidyl-1D-myo-inositol 4,5-bisphosphate (1-18:1, 2-16:1) + H2O => 2 H+ + 1-phosphatidyl-1D-myo-inositol 4-phosphate (1-18:1, 2-16:1) + phosphate in the cell envelope. PI 4,5-P2 phosphatase (1-18:1, 2-16:1), cell envelope (EC 3.1.3.-, 3.1.3.36), encoded by INP51 [YIL002C] or INP52 [YNL106C] or INP53 [YOR109W]. PMID 22345606. model.S(600,1869) curated (PR #222)
- 1-phosphatidyl-1D-myo-inositol 4-phosphate (1-18:1, 2-16:1) + H2O => 2 H+ + 1-phosphatidyl-1D-myo-inositol (1-18:1, 2-16:1) + phosphate in the cell envelope. PI 4-P phosphatase (1-18:1, 2-16:1), cell envelope (EC 3.1.3.-, 3.1.3.36), encoded by INP52 [YNL106C] or INP53 [YOR109W]. PMID 22345606. model.S(600,1821) curated (PR #222)
- H2O + 1-phosphatidyl-1D-myo-inositol 3,5-bisphosphate (1-16:0, 2-18:1) => 2 H+ + phosphate + 1-phosphatidyl-1D-myo-inositol 3-phosphate (1-16:0, 2-18:1) in the cell envelope. PI 3,5-P2 phosphatase (1-16:0, 2-18:1), cell envelope (EC 3.1.3.-, 3.1.3.36), encoded by INP52 [YNL106C] or INP53 [YOR109W]. PMID 22345606. model.S(600,1854) curated (PR #222)
- H2O + 1-phosphatidyl-1D-myo-inositol 3-phosphate (1-16:0, 2-18:1) => 2 H+ + 1-phosphatidyl-1D-myo-inositol (1-16:0, 2-18:1) + phosphate in the cell envelope. PI 3-P phosphatase (1-16:0, 2-18:1), cell envelope (EC 3.1.3.-, 3.1.3.36), encoded by INP52 [YNL106C] or INP53 [YOR109W]. PMID 22345606. model.S(600,1790) curated (PR #222)
- H+ + ATP + 1-phosphatidyl-1D-myo-inositol (1-16:0, 2-18:1) => ADP + 1-phosphatidyl-1D-myo-inositol 4-phosphate (1-16:0, 2-18:1) in the cell envelope. phosphatidylinositol 4-kinase (1-16:0, 2-18:1), cell envelope (EC 2.7.1.67), encoded by LSB6 [YJL100W] or STT4 [YLR305C]. PMID 22345606. model.S(600,1508) curated (PR #222)
- H+ + ATP + 1-phosphatidyl-1D-myo-inositol 4-phosphate (1-16:0, 2-18:1) => ADP + 1-phosphatidyl-1D-myo-inositol 4,5-bisphosphate (1-16:0, 2-18:1) in the cell envelope. PI 4-P 5-kinase (1-16:0, 2-18:1), cell envelope (EC 2.7.1.68), encoded by MSS4 [YDR208W]. PMID 22345606. model.S(600,1556) curated (PR #222)
- 1-phosphatidyl-1D-myo-inositol 4,5-bisphosphate (1-16:0, 2-18:1) + H2O => 2 H+ + 1-phosphatidyl-1D-myo-inositol 4-phosphate (1-16:0, 2-18:1) + phosphate in the cell envelope. PI 4,5-P2 phosphatase (1-16:0, 2-18:1), cell envelope (EC 3.1.3.-, 3.1.3.36), encoded by INP51 [YIL002C] or INP52 [YNL106C] or INP53 [YOR109W]. PMID 22345606. model.S(600,1870) curated (PR #222)
- 1-phosphatidyl-1D-myo-inositol 4-phosphate (1-16:0, 2-18:1) + H2O => 2 H+ + 1-phosphatidyl-1D-myo-inositol (1-16:0, 2-18:1) + phosphate in the cell envelope. PI 4-P phosphatase (1-16:0, 2-18:1), cell envelope (EC 3.1.3.-, 3.1.3.36), encoded by INP52 [YNL106C] or INP53 [YOR109W]. PMID 22345606. model.S(600,1822) curated (PR #222)
- H2O + 1-phosphatidyl-1D-myo-inositol 3,5-bisphosphate (1-16:1, 2-18:1) => 2 H+ + phosphate + 1-phosphatidyl-1D-myo-inositol 3-phosphate (1-16:1, 2-18:1) in the cell envelope. PI 3,5-P2 phosphatase (1-16:1, 2-18:1), cell envelope (EC 3.1.3.-, 3.1.3.36), encoded by INP52 [YNL106C] or INP53 [YOR109W]. PMID 22345606. model.S(600,1855) curated (PR #222)
- H2O + 1-phosphatidyl-1D-myo-inositol 3-phosphate (1-16:1, 2-18:1) => 2 H+ + 1-phosphatidyl-1D-myo-inositol (1-16:1, 2-18:1) + phosphate in the cell envelope. PI 3-P phosphatase (1-16:1, 2-18:1), cell envelope (EC 3.1.3.-, 3.1.3.36), encoded by INP52 [YNL106C] or INP53 [YOR109W]. PMID 22345606. model.S(600,1791) curated (PR #222)
- H+ + ATP + 1-phosphatidyl-1D-myo-inositol (1-16:1, 2-18:1) => ADP + 1-phosphatidyl-1D-myo-inositol 4-phosphate (1-16:1, 2-18:1) in the cell envelope. phosphatidylinositol 4-kinase (1-16:1, 2-18:1), cell envelope (EC 2.7.1.67), encoded by LSB6 [YJL100W] or STT4 [YLR305C]. PMID 22345606. model.S(600,1509) curated (PR #222)
- H+ + ATP + 1-phosphatidyl-1D-myo-inositol 4-phosphate (1-16:1, 2-18:1) => ADP + 1-phosphatidyl-1D-myo-inositol 4,5-bisphosphate (1-16:1, 2-18:1) in the cell envelope. PI 4-P 5-kinase (1-16:1, 2-18:1), cell envelope (EC 2.7.1.68), encoded by MSS4 [YDR208W]. PMID 22345606. model.S(600,1557) curated (PR #222)
- 1-phosphatidyl-1D-myo-inositol 4,5-bisphosphate (1-16:1, 2-18:1) + H2O => 2 H+ + 1-phosphatidyl-1D-myo-inositol 4-phosphate (1-16:1, 2-18:1) + phosphate in the cell envelope. PI 4,5-P2 phosphatase (1-16:1, 2-18:1), cell envelope (EC 3.1.3.-, 3.1.3.36), encoded by INP51 [YIL002C] or INP52 [YNL106C] or INP53 [YOR109W]. PMID 22345606. model.S(600,1871) curated (PR #222)
- 1-phosphatidyl-1D-myo-inositol 4-phosphate (1-16:1, 2-18:1) + H2O => 2 H+ + 1-phosphatidyl-1D-myo-inositol (1-16:1, 2-18:1) + phosphate in the cell envelope. PI 4-P phosphatase (1-16:1, 2-18:1), cell envelope (EC 3.1.3.-, 3.1.3.36), encoded by INP52 [YNL106C] or INP53 [YOR109W]. PMID 22345606. model.S(600,1823) curated (PR #222)
- H2O + 1-phosphatidyl-1D-myo-inositol 3,5-bisphosphate (1-18:0, 2-18:1) => 2 H+ + phosphate + 1-phosphatidyl-1D-myo-inositol 3-phosphate (1-18:0, 2-18:1) in the cell envelope. PI 3,5-P2 phosphatase (1-18:0, 2-18:1), cell envelope (EC 3.1.3.-, 3.1.3.36), encoded by INP52 [YNL106C] or INP53 [YOR109W]. PMID 22345606. model.S(600,1856) curated (PR #222)
- H2O + 1-phosphatidyl-1D-myo-inositol 3-phosphate (1-18:0, 2-18:1) => 2 H+ + 1-phosphatidyl-1D-myo-inositol (1-18:0, 2-18:1) + phosphate in the cell envelope. PI 3-P phosphatase (1-18:0, 2-18:1), cell envelope (EC 3.1.3.-, 3.1.3.36), encoded by INP52 [YNL106C] or INP53 [YOR109W]. PMID 22345606. model.S(600,1792) curated (PR #222)
- H+ + ATP + 1-phosphatidyl-1D-myo-inositol (1-18:0, 2-18:1) => ADP + 1-phosphatidyl-1D-myo-inositol 4-phosphate (1-18:0, 2-18:1) in the cell envelope. phosphatidylinositol 4-kinase (1-18:0, 2-18:1), cell envelope (EC 2.7.1.67), encoded by LSB6 [YJL100W] or STT4 [YLR305C]. PMID 22345606. model.S(600,1510) curated (PR #222)
- H+ + ATP + 1-phosphatidyl-1D-myo-inositol 4-phosphate (1-18:0, 2-18:1) => ADP + 1-phosphatidyl-1D-myo-inositol 4,5-bisphosphate (1-18:0, 2-18:1) in the cell envelope. PI 4-P 5-kinase (1-18:0, 2-18:1), cell envelope (EC 2.7.1.68), encoded by MSS4 [YDR208W]. PMID 22345606. model.S(600,1558) curated (PR #222)
- 1-phosphatidyl-1D-myo-inositol 4,5-bisphosphate (1-18:0, 2-18:1) + H2O => 2 H+ + 1-phosphatidyl-1D-myo-inositol 4-phosphate (1-18:0, 2-18:1) + phosphate in the cell envelope. PI 4,5-P2 phosphatase (1-18:0, 2-18:1), cell envelope (EC 3.1.3.-, 3.1.3.36), encoded by INP51 [YIL002C] or INP52 [YNL106C] or INP53 [YOR109W]. PMID 22345606. model.S(600,1872) curated (PR #222)
- 1-phosphatidyl-1D-myo-inositol 4-phosphate (1-18:0, 2-18:1) + H2O => 2 H+ + 1-phosphatidyl-1D-myo-inositol (1-18:0, 2-18:1) + phosphate in the cell envelope. PI 4-P phosphatase (1-18:0, 2-18:1), cell envelope (EC 3.1.3.-, 3.1.3.36), encoded by INP52 [YNL106C] or INP53 [YOR109W]. PMID 22345606. model.S(600,1824) curated (PR #222)
- H2O + 1-phosphatidyl-1D-myo-inositol 3,5-bisphosphate (1-18:1, 2-18:1) => 2 H+ + phosphate + 1-phosphatidyl-1D-myo-inositol 3-phosphate (1-18:1, 2-18:1) in the cell envelope. PI 3,5-P2 phosphatase (1-18:1, 2-18:1), cell envelope (EC 3.1.3.-, 3.1.3.36), encoded by INP52 [YNL106C] or INP53 [YOR109W]. PMID 22345606. model.S(600,1857) curated (PR #222)
- H2O + 1-phosphatidyl-1D-myo-inositol 3-phosphate (1-18:1, 2-18:1) => 2 H+ + 1-phosphatidyl-1D-myo-inositol (1-18:1, 2-18:1) + phosphate in the cell envelope. PI 3-P phosphatase (1-18:1, 2-18:1), cell envelope (EC 3.1.3.-, 3.1.3.36), encoded by INP52 [YNL106C] or INP53 [YOR109W]. PMID 22345606. model.S(600,1793) curated (PR #222)
- H+ + ATP + 1-phosphatidyl-1D-myo-inositol (1-18:1, 2-18:1) => ADP + 1-phosphatidyl-1D-myo-inositol 4-phosphate (1-18:1, 2-18:1) in the cell envelope. phosphatidylinositol 4-kinase (1-18:1, 2-18:1), cell envelope (EC 2.7.1.67), encoded by LSB6 [YJL100W] or STT4 [YLR305C]. PMID 22345606. model.S(600,1511) curated (PR #222)
- H+ + ATP + 1-phosphatidyl-1D-myo-inositol 4-phosphate (1-18:1, 2-18:1) => ADP + 1-phosphatidyl-1D-myo-inositol 4,5-bisphosphate (1-18:1, 2-18:1) in the cell envelope. PI 4-P 5-kinase (1-18:1, 2-18:1), cell envelope (EC 2.7.1.68), encoded by MSS4 [YDR208W]. PMID 22345606. model.S(600,1559) curated (PR #222)
- 1-phosphatidyl-1D-myo-inositol 4,5-bisphosphate (1-18:1, 2-18:1) + H2O => 2 H+ + 1-phosphatidyl-1D-myo-inositol 4-phosphate (1-18:1, 2-18:1) + phosphate in the cell envelope. PI 4,5-P2 phosphatase (1-18:1, 2-18:1), cell envelope (EC 3.1.3.-, 3.1.3.36), encoded by INP51 [YIL002C] or INP52 [YNL106C] or INP53 [YOR109W]. PMID 22345606. model.S(600,1873) curated (PR #222)
- 1-phosphatidyl-1D-myo-inositol 4-phosphate (1-18:1, 2-18:1) + H2O => 2 H+ + 1-phosphatidyl-1D-myo-inositol (1-18:1, 2-18:1) + phosphate in the cell envelope. PI 4-P phosphatase (1-18:1, 2-18:1), cell envelope (EC 3.1.3.-, 3.1.3.36), encoded by INP52 [YNL106C] or INP53 [YOR109W]. PMID 22345606. model.S(600,1825) curated (PR #222)
- H2O + 1-phosphatidyl-1D-myo-inositol 3,5-bisphosphate (1-16:0, 2-16:1) => 2 H+ + phosphate + 1-phosphatidyl-1D-myo-inositol 3-phosphate (1-16:0, 2-16:1) in the cytoplasm. PI 3,5-P2 phosphatase (1-16:0, 2-16:1), cytoplasm (EC 3.1.3.-, 3.1.3.36), encoded by INP52 [YNL106C] or INP53 [YOR109W]. PMID 22345606. model.S(601,1858) curated (PR #222)
- H2O + 1-phosphatidyl-1D-myo-inositol 3-phosphate (1-16:0, 2-16:1) => 2 H+ + phosphate + 1-phosphatidyl-1D-myo-inositol (1-16:0, 2-16:1) in the cytoplasm. PI 3-P phosphatase (1-16:0, 2-16:1), cytoplasm (EC 3.1.3.-, 3.1.3.36, 3.1.3.64), encoded by YMR1 [YJR110W] or INP52 [YNL106C] or INP53 [YOR109W]. PMID 22345606. model.S(601,1794) curated (PR #222)
- H2O + 1-phosphatidyl-1D-myo-inositol 3,5-bisphosphate (1-16:1, 2-16:1) => 2 H+ + phosphate + 1-phosphatidyl-1D-myo-inositol 3-phosphate (1-16:1, 2-16:1) in the cytoplasm. PI 3,5-P2 phosphatase (1-16:1, 2-16:1), cytoplasm (EC 3.1.3.-, 3.1.3.36), encoded by INP52 [YNL106C] or INP53 [YOR109W]. PMID 22345606. model.S(601,1859) curated (PR #222)
- H2O + 1-phosphatidyl-1D-myo-inositol 3-phosphate (1-16:1, 2-16:1) => 2 H+ + phosphate + 1-phosphatidyl-1D-myo-inositol (1-16:1, 2-16:1) in the cytoplasm. PI 3-P phosphatase (1-16:1, 2-16:1), cytoplasm (EC 3.1.3.-, 3.1.3.36, 3.1.3.64), encoded by YMR1 [YJR110W] or INP52 [YNL106C] or INP53 [YOR109W]. PMID 22345606. model.S(601,1795) curated (PR #222)
- H2O + 1-phosphatidyl-1D-myo-inositol 3,5-bisphosphate (1-18:0, 2-16:1) => 2 H+ + phosphate + 1-phosphatidyl-1D-myo-inositol 3-phosphate (1-18:0, 2-16:1) in the cytoplasm. PI 3,5-P2 phosphatase (1-18:0, 2-16:1), cytoplasm (EC 3.1.3.-, 3.1.3.36), encoded by INP52 [YNL106C] or INP53 [YOR109W]. PMID 22345606. model.S(601,1860) curated (PR #222)
- H2O + 1-phosphatidyl-1D-myo-inositol 3-phosphate (1-18:0, 2-16:1) => 2 H+ + phosphate + 1-phosphatidyl-1D-myo-inositol (1-18:0, 2-16:1) in the cytoplasm. PI 3-P phosphatase (1-18:0, 2-16:1), cytoplasm (EC 3.1.3.-, 3.1.3.36, 3.1.3.64), encoded by YMR1 [YJR110W] or INP52 [YNL106C] or INP53 [YOR109W]. PMID 22345606. model.S(601,1796) curated (PR #222)
- H2O + 1-phosphatidyl-1D-myo-inositol 3,5-bisphosphate (1-18:1, 2-16:1) => 2 H+ + phosphate + 1-phosphatidyl-1D-myo-inositol 3-phosphate (1-18:1, 2-16:1) in the cytoplasm. PI 3,5-P2 phosphatase (1-18:1, 2-16:1), cytoplasm (EC 3.1.3.-, 3.1.3.36), encoded by INP52 [YNL106C] or INP53 [YOR109W]. PMID 22345606. model.S(601,1861) curated (PR #222)
- H2O + 1-phosphatidyl-1D-myo-inositol 3-phosphate (1-18:1, 2-16:1) => 2 H+ + phosphate + 1-phosphatidyl-1D-myo-inositol (1-18:1, 2-16:1) in the cytoplasm. PI 3-P phosphatase (1-18:1, 2-16:1), cytoplasm (EC 3.1.3.-, 3.1.3.36, 3.1.3.64), encoded by YMR1 [YJR110W] or INP52 [YNL106C] or INP53 [YOR109W]. PMID 22345606. model.S(601,1797) curated (PR #222)
- H2O + 1-phosphatidyl-1D-myo-inositol 3,5-bisphosphate (1-16:0, 2-18:1) => 2 H+ + phosphate + 1-phosphatidyl-1D-myo-inositol 3-phosphate (1-16:0, 2-18:1) in the cytoplasm. PI 3,5-P2 phosphatase (1-16:0, 2-18:1), cytoplasm (EC 3.1.3.-, 3.1.3.36), encoded by INP52 [YNL106C] or INP53 [YOR109W]. PMID 22345606. model.S(601,1862) curated (PR #222)
- H2O + 1-phosphatidyl-1D-myo-inositol 3-phosphate (1-16:0, 2-18:1) => 2 H+ + phosphate + 1-phosphatidyl-1D-myo-inositol (1-16:0, 2-18:1) in the cytoplasm. PI 3-P phosphatase (1-16:0, 2-18:1), cytoplasm (EC 3.1.3.-, 3.1.3.36, 3.1.3.64), encoded by YMR1 [YJR110W] or INP52 [YNL106C] or INP53 [YOR109W]. PMID 22345606. model.S(601,1798) curated (PR #222)
- H2O + 1-phosphatidyl-1D-myo-inositol 3,5-bisphosphate (1-16:1, 2-18:1) => 2 H+ + phosphate + 1-phosphatidyl-1D-myo-inositol 3-phosphate (1-16:1, 2-18:1) in the cytoplasm. PI 3,5-P2 phosphatase (1-16:1, 2-18:1), cytoplasm (EC 3.1.3.-, 3.1.3.36), encoded by INP52 [YNL106C] or INP53 [YOR109W]. PMID 22345606. model.S(601,1863) curated (PR #222)
- H2O + 1-phosphatidyl-1D-myo-inositol 3-phosphate (1-16:1, 2-18:1) => 2 H+ + phosphate + 1-phosphatidyl-1D-myo-inositol (1-16:1, 2-18:1) in the cytoplasm. PI 3-P phosphatase (1-16:1, 2-18:1), cytoplasm (EC 3.1.3.-, 3.1.3.36, 3.1.3.64), encoded by YMR1 [YJR110W] or INP52 [YNL106C] or INP53 [YOR109W]. PMID 22345606. model.S(601,1799) curated (PR #222)
- H2O + 1-phosphatidyl-1D-myo-inositol 3,5-bisphosphate (1-18:0, 2-18:1) => 2 H+ + phosphate + 1-phosphatidyl-1D-myo-inositol 3-phosphate (1-18:0, 2-18:1) in the cytoplasm. PI 3,5-P2 phosphatase (1-18:0, 2-18:1), cytoplasm (EC 3.1.3.-, 3.1.3.36), encoded by INP52 [YNL106C] or INP53 [YOR109W]. PMID 22345606. model.S(601,1864) curated (PR #222)
- H2O + 1-phosphatidyl-1D-myo-inositol 3-phosphate (1-18:0, 2-18:1) => 2 H+ + phosphate + 1-phosphatidyl-1D-myo-inositol (1-18:0, 2-18:1) in the cytoplasm. PI 3-P phosphatase (1-18:0, 2-18:1), cytoplasm (EC 3.1.3.-, 3.1.3.36, 3.1.3.64), encoded by YMR1 [YJR110W] or INP52 [YNL106C] or INP53 [YOR109W]. PMID 22345606. model.S(601,1800) curated (PR #222)
- H2O + 1-phosphatidyl-1D-myo-inositol 3,5-bisphosphate (1-18:1, 2-18:1) => 2 H+ + phosphate + 1-phosphatidyl-1D-myo-inositol 3-phosphate (1-18:1, 2-18:1) in the cytoplasm. PI 3,5-P2 phosphatase (1-18:1, 2-18:1), cytoplasm (EC 3.1.3.-, 3.1.3.36), encoded by INP52 [YNL106C] or INP53 [YOR109W]. PMID 22345606. model.S(601,1865) curated (PR #222)
- H2O + 1-phosphatidyl-1D-myo-inositol 3-phosphate (1-18:1, 2-18:1) => 2 H+ + phosphate + 1-phosphatidyl-1D-myo-inositol (1-18:1, 2-18:1) in the cytoplasm. PI 3-P phosphatase (1-18:1, 2-18:1), cytoplasm (EC 3.1.3.-, 3.1.3.36, 3.1.3.64), encoded by YMR1 [YJR110W] or INP52 [YNL106C] or INP53 [YOR109W]. PMID 22345606. model.S(601,1801) curated (PR #222)
- H2O + 1-phosphatidyl-1D-myo-inositol 4,5-bisphosphate (1-16:0, 2-16:1) => 2 H+ + phosphate + 1-phosphatidyl-1D-myo-inositol 4-phosphate (1-16:0, 2-16:1) in the cytoplasm. PI 4,5-P2 phosphatase (1-16:0, 2-16:1), cytoplasm (EC 3.1.3.-, 3.1.3.36), encoded by INP51 [YIL002C] or INP52 [YNL106C] or INP53 [YOR109W]. PMID 22345606. model.S(601,1874) curated (PR #222)
- H2O + 1-phosphatidyl-1D-myo-inositol 4-phosphate (1-16:0, 2-16:1) => 2 H+ + phosphate + 1-phosphatidyl-1D-myo-inositol (1-16:0, 2-16:1) in the cytoplasm. PI 4-P phosphatase (1-16:0, 2-16:1), cytoplasm (EC 3.1.3.-, 3.1.3.36), encoded by INP52 [YNL106C] or INP53 [YOR109W]. PMID 22345606. model.S(601,1826) curated (PR #222)
- H2O + 1-phosphatidyl-1D-myo-inositol 4,5-bisphosphate (1-16:1, 2-16:1) => 2 H+ + phosphate + 1-phosphatidyl-1D-myo-inositol 4-phosphate (1-16:1, 2-16:1) in the cytoplasm. PI 4,5-P2 phosphatase (1-16:1, 2-16:1), cytoplasm (EC 3.1.3.-, 3.1.3.36), encoded by INP51 [YIL002C] or INP52 [YNL106C] or INP53 [YOR109W]. PMID 22345606. model.S(601,1875) curated (PR #222)
- H2O + 1-phosphatidyl-1D-myo-inositol 4-phosphate (1-16:1, 2-16:1) => 2 H+ + phosphate + 1-phosphatidyl-1D-myo-inositol (1-16:1, 2-16:1) in the cytoplasm. PI 4-P phosphatase (1-16:1, 2-16:1), cytoplasm (EC 3.1.3.-, 3.1.3.36), encoded by INP52 [YNL106C] or INP53 [YOR109W]. PMID 22345606. model.S(601,1827) curated (PR #222)
- H2O + 1-phosphatidyl-1D-myo-inositol 4,5-bisphosphate (1-18:0, 2-16:1) => 2 H+ + phosphate + 1-phosphatidyl-1D-myo-inositol 4-phosphate (1-18:0, 2-16:1) in the cytoplasm. PI 4,5-P2 phosphatase (1-18:0, 2-16:1), cytoplasm (EC 3.1.3.-, 3.1.3.36), encoded by INP51 [YIL002C] or INP52 [YNL106C] or INP53 [YOR109W]. PMID 22345606. model.S(601,1876) curated (PR #222)
- H2O + 1-phosphatidyl-1D-myo-inositol 4-phosphate (1-18:0, 2-16:1) => 2 H+ + phosphate + 1-phosphatidyl-1D-myo-inositol (1-18:0, 2-16:1) in the cytoplasm. PI 4-P phosphatase (1-18:0, 2-16:1), cytoplasm (EC 3.1.3.-, 3.1.3.36), encoded by INP52 [YNL106C] or INP53 [YOR109W]. PMID 22345606. model.S(601,1828) curated (PR #222)
- H2O + 1-phosphatidyl-1D-myo-inositol 4,5-bisphosphate (1-18:1, 2-16:1) => 2 H+ + phosphate + 1-phosphatidyl-1D-myo-inositol 4-phosphate (1-18:1, 2-16:1) in the cytoplasm. PI 4,5-P2 phosphatase (1-18:1, 2-16:1), cytoplasm (EC 3.1.3.-, 3.1.3.36), encoded by INP51 [YIL002C] or INP52 [YNL106C] or INP53 [YOR109W]. PMID 22345606. model.S(601,1877) curated (PR #222)
- H2O + 1-phosphatidyl-1D-myo-inositol 4-phosphate (1-18:1, 2-16:1) => 2 H+ + phosphate + 1-phosphatidyl-1D-myo-inositol (1-18:1, 2-16:1) in the cytoplasm. PI 4-P phosphatase (1-18:1, 2-16:1), cytoplasm (EC 3.1.3.-, 3.1.3.36), encoded by INP52 [YNL106C] or INP53 [YOR109W]. PMID 22345606. model.S(601,1829) curated (PR #222)
- H2O + 1-phosphatidyl-1D-myo-inositol 4,5-bisphosphate (1-16:0, 2-18:1) => 2 H+ + phosphate + 1-phosphatidyl-1D-myo-inositol 4-phosphate (1-16:0, 2-18:1) in the cytoplasm. PI 4,5-P2 phosphatase (1-16:0, 2-18:1), cytoplasm (EC 3.1.3.-, 3.1.3.36), encoded by INP51 [YIL002C] or INP52 [YNL106C] or INP53 [YOR109W]. PMID 22345606. model.S(601,1878) curated (PR #222)
- H2O + 1-phosphatidyl-1D-myo-inositol 4-phosphate (1-16:0, 2-18:1) => 2 H+ + phosphate + 1-phosphatidyl-1D-myo-inositol (1-16:0, 2-18:1) in the cytoplasm. PI 4-P phosphatase (1-16:0, 2-18:1), cytoplasm (EC 3.1.3.-, 3.1.3.36), encoded by INP52 [YNL106C] or INP53 [YOR109W]. PMID 22345606. model.S(601,1830) curated (PR #222)
- H2O + 1-phosphatidyl-1D-myo-inositol 4,5-bisphosphate (1-16:1, 2-18:1) => 2 H+ + phosphate + 1-phosphatidyl-1D-myo-inositol 4-phosphate (1-16:1, 2-18:1) in the cytoplasm. PI 4,5-P2 phosphatase (1-16:1, 2-18:1), cytoplasm (EC 3.1.3.-, 3.1.3.36), encoded by INP51 [YIL002C] or INP52 [YNL106C] or INP53 [YOR109W]. PMID 22345606. model.S(601,1879) curated (PR #222)
- H2O + 1-phosphatidyl-1D-myo-inositol 4-phosphate (1-16:1, 2-18:1) => 2 H+ + phosphate + 1-phosphatidyl-1D-myo-inositol (1-16:1, 2-18:1) in the cytoplasm. PI 4-P phosphatase (1-16:1, 2-18:1), cytoplasm (EC 3.1.3.-, 3.1.3.36), encoded by INP52 [YNL106C] or INP53 [YOR109W]. PMID 22345606. model.S(601,1831) curated (PR #222)
- H2O + 1-phosphatidyl-1D-myo-inositol 4,5-bisphosphate (1-18:0, 2-18:1) => 2 H+ + phosphate + 1-phosphatidyl-1D-myo-inositol 4-phosphate (1-18:0, 2-18:1) in the cytoplasm. PI 4,5-P2 phosphatase (1-18:0, 2-18:1), cytoplasm (EC 3.1.3.-, 3.1.3.36), encoded by INP51 [YIL002C] or INP52 [YNL106C] or INP53 [YOR109W]. PMID 22345606. model.S(601,1880) curated (PR #222)
- H2O + 1-phosphatidyl-1D-myo-inositol 4-phosphate (1-18:0, 2-18:1) => 2 H+ + phosphate + 1-phosphatidyl-1D-myo-inositol (1-18:0, 2-18:1) in the cytoplasm. PI 4-P phosphatase (1-18:0, 2-18:1), cytoplasm (EC 3.1.3.-, 3.1.3.36), encoded by INP52 [YNL106C] or INP53 [YOR109W]. PMID 22345606. model.S(601,1832) curated (PR #222)
- H2O + 1-phosphatidyl-1D-myo-inositol 4,5-bisphosphate (1-18:1, 2-18:1) => 2 H+ + phosphate + 1-phosphatidyl-1D-myo-inositol 4-phosphate (1-18:1, 2-18:1) in the cytoplasm. PI 4,5-P2 phosphatase (1-18:1, 2-18:1), cytoplasm (EC 3.1.3.-, 3.1.3.36), encoded by INP51 [YIL002C] or INP52 [YNL106C] or INP53 [YOR109W]. PMID 22345606. model.S(601,1881) curated (PR #222)
- H2O + 1-phosphatidyl-1D-myo-inositol 4-phosphate (1-18:1, 2-18:1) => 2 H+ + phosphate + 1-phosphatidyl-1D-myo-inositol (1-18:1, 2-18:1) in the cytoplasm. PI 4-P phosphatase (1-18:1, 2-18:1), cytoplasm (EC 3.1.3.-, 3.1.3.36), encoded by INP52 [YNL106C] or INP53 [YOR109W]. PMID 22345606. model.S(601,1833) curated (PR #222)